One subsystem of S82_minglc_871_04-11-2021 (andreas-wagner-uzh/community-assembly-2022), a genome-scale metabolic model of an organism or community that the file does not name: 7 reactions.
The model file names no subsystems; reactions are grouped by the subsystem or pathway that their identifiers have in BiGG, VMH, KEGG or MetaCyc, so a group may be only a fragment of its pathway.

- NAD + hom-L ⇌ NADH + H+ + aspsa in the cytosol. L-Homoserine:NAD+ oxidoreductase, no gene assigned.
- H2O + Creatine → urea + sarcs in the cytosol. Creatine amidinohydrolase, no gene assigned.
- Homocysteine + glyb → L-Methionine + Dimethylglycine in the cytosol. Trimethylaminoacetate:L-homosysteine S-methyltransferase, no gene assigned.
- L-Serine + Homocysteine → H2O + (2R)-2-azaniumyl-4-{[(2R)-2-azaniumyl-2-carboxylatoethyl]sulfanyl}butanoate in the cytosol. CYSTATHIONINE-BETA-SYNTHASE-RXN, no gene assigned.
- H2O + (2R)-2-azaniumyl-4-{[(2R)-2-azaniumyl-2-carboxylatoethyl]sulfanyl}butanoate → NH3 + L-Cysteine + 2-Oxobutyrate in the cytosol. L-Cystathionine Lysteine-lyase (deaminating), no gene assigned.
- L-Serine + H2S → H2O + L-Cysteine in the cytosol. L-Serine hydro-lyase (adding homocysteine), no gene assigned.
- Glycine + Succinyl-CoA → CoA + CO2 + 5aop in the cytosol. Succinyl-CoA:glycine C-succinyl-transferase(decarboxylating), no gene assigned.

Subsystem: Glycine, serine and threonine metabolism